One subsystem of 1391726.3 (emmamglass/Bacterial_Pathogens_GENRE_Database), a genome-scale metabolic model of Helicobacter pylori 26695-1: 7 reactions and 12 genes.
The model file names no subsystems; reactions are grouped by the subsystem or pathway that their identifiers have in BiGG, VMH, KEGG or MetaCyc, so a group may be only a fragment of its pathway.
The model names genes by KEGG entries, such as pft:JBW_02086. These are probably homologs, not this organism's own genes.

1. [Poly-N-Acetyl-D-Glucosaminyl-(1->4)-(N-Acetyl-D-Muramoylpentapeptide)]-Diphosphoundecaprenol:[N-Acetyl-D-Glucosaminyl-(1->4)-N-Acetyl-D-Muramoylpentapeptide]-Diphosphoundecaprenol Polysaccharidetransferase, EC 2.4.1.129
   Bactoprenyl diphosphate => Undecaprenyl-diphospho-N-acetylmuramoyl--N-acetylglucosamine-L-ala-D-glu-meso-2-6-diaminopimeloyl-D-ala-D-ala  (cytosol)
   Genes: pft:JBW_02086 or nmv:NITMOv2_4097 or toc:Toce_0254

2. Udp-N-Acetyl-D-Glucosamine:Undecaprenyl-Diphospho-N-Acetylmuramoyl-L-Alanyl-Gamma-D-Glutamyl-Meso-2,6-Diaminopimeloyl-D-Alanyl-D-Alanine 4-Beta-N-Acetylglucosaminlytransferase, EC 2.4.1.227
   Undecaprenyl-diphospho-N-acetylmuramoyl-L-alanyl-D-glutamyl-meso-2-6-diaminopimeloyl-D-alanyl-D-alanine + UDP-N-acetylglucosamine <=> Undecaprenyl-diphospho-N-acetylmuramoyl--N-acetylglucosamine-L-ala-D-glu-meso-2-6-diaminopimeloyl-D-ala-D-ala + UDP  (cytosol)
   Genes: lxy:O159_16300 or hpy:HP1155

3. Udp-N-Acetylmuramoyl-L-Alanyl-D-Glutamyl-L-Lysine:Alanyl-D-Alanine Ligase (Adp-Forming), EC 6.3.2.10
   UDP-N-acetylmuramoyl-L-alanyl-D-glutamyl-L-lysine + ATP + Ala-Ala <=> UDP-N-acetylmuramoyl-L-alanyl-D-glutamyl-L-lysyl-D-alanyl-D-alanine + ADP + Phosphate + H+  (cytosol)
   Genes: hmo:HM1_1592 or slac:SKTS_14590 or hpy:HP0740

4. Undecaprenyl-diphosphate phosphohydrolase, EC 3.6.1.27
   Bactoprenyl diphosphate + H2O => Phosphate + 2 H+ + Undecaprenylphosphate  (cytosol)
   Genes: hcm:HCD_02085 or hpy:HP0851 or cari:FNU76_10650

5. Udpmurac(Oyl-L-Ala-D-Gamma-Glu-L-Lys-D-Ala-D-Ala):Undecaprenyl-Phosphate Phospho-N-Acetylmuramoyl-Pentapeptide-Transferase, EC 2.7.8.13
   Undecaprenylphosphate + UDPMurAc(oyl-L-Ala-D-gamma-Glu-L-Lys-D-Ala-D-Ala) <=> MurAc(oyl-L-Ala-D-gamma-Glu-L-Lys-D-Ala-D-Ala)-diphospho- undecaprenol + UMP  (cytosol)
   Genes: heb:U063_0801

6. Udp-N-Acetylmuramoyl-L-Alanyl-Gamma-D-Glutamyl-Meso-2,6-Diaminopimeloyl-D-Alanyl-D-Alanine:Undecaprenyl-Phosphate Phospho-N-Acetylmuramoyl-Pentapeptide-Transferase, EC 2.7.8.13
   Undecaprenylphosphate + UDP-N-acetylmuramoyl-L-alanyl-D-glutamyl-6-carboxy-L-lysyl-D-alanyl- D-alanine <=> Undecaprenyl-diphospho-N-acetylmuramoyl-L-alanyl-D-glutamyl-meso-2-6-diaminopimeloyl-D-alanyl-D-alanine + UMP  (cytosol)
   Genes: heb:U063_0801

7. Udp-N-Acetyl-D-Glucosamine:N-Acetyl-Alpha-D-Muramyl(Oyl-L-Ala-Gamma-D-Glu-L-Lys-D-Ala-D-Ala)-Diphosphoundecaprenol 4-Beta-N-Acetylglucosaminlytransferase, EC 2.4.1.227
   UDP-N-acetylglucosamine + MurAc(oyl-L-Ala-D-gamma-Glu-L-Lys-D-Ala-D-Ala)-diphospho- undecaprenol <=> Undecaprenyl-diphospho-N-acetylmuramoyl-(N-acetylglucosamine)-L-alanyl-gamma-D-glutamyl-L-lysyl-D-alanyl-D-alanine + UDP  (cytosol)
   Genes: lxy:O159_16300 or hpy:HP1155

Subsystem: Peptidoglycan biosynthesis